Pathway: Oxidative phosphorylation - Prochlorococcus marinus subsp. pastoris CCMP1986
KEGG pathway pmm00190
Organism: Prochlorococcus marinus subsp. pastoris CCMP1986 (Prokaryotes > Bacteria > Cyanobacteriota > Prochlorococcus)
Genes are placed on KEGG's reference pathway by orthology. The organism may not use every step.
Class: Metabolism > Energy metabolism

## Reactions
* Ubiquinone + NADH + H+ => Ubiquinol + NAD+. Ubiquinone + NADH + H+ + 4 H+ <=> Ubiquinol + NAD+ + 4 H+ (R11945, EC 7.1.1.2). Catalysed by NAD(P)H-quinone oxidoreductase subunit 1: ndhA (PMM0160); NAD(P)H-quinone oxidoreductase subunit 2: ndhB (PMM0435); NAD(P)H-quinone oxidoreductase subunit 3: ndhC (PMM0294); NAD(P)H-quinone oxidoreductase subunit 4: ndhD (PMM0150), ndhD (PMM0594); NAD(P)H-quinone oxidoreductase subunit 4L: ndhE (PMM0157); NAD(P)H-quinone oxidoreductase subunit 5: ndhF (PMM0149); NAD(P)H-quinone oxidoreductase subunit 6: ndhG (PMM0158); NAD(P)H-quinone oxidoreductase subunit H: ndhH (PMM0172); NAD(P)H-quinone oxidoreductase subunit I: ndhI (PMM0159); NAD(P)H-quinone oxidoreductase subunit J: ndhJ (PMM0292); NAD(P)H-quinone oxidoreductase subunit K: ndhK (PMM0293); NAD(P)H-quinone oxidoreductase subunit L: ndhL (PMM0570); NAD(P)H-quinone oxidoreductase subunit M: PMM0145; NAD(P)H-quinone oxidoreductase subunit N: PMM1559.

## Other genes on the map
* ctaB (PMM0448): putative protoheme IX farnesyltransferase [K02257; EC 2.5.1.141]
* ctaE (PMM0444): Cytochrome c oxidase, subunit III [K02276; EC 7.1.1.9]
* ctaD_(coxA) (PMM0445): Cytochrome c oxidase, subunit I [K02274; EC 7.1.1.9]
* ctaC_(coxB) (PMM0446): putative cytochrome c oxidase, subunit 2 [K02275; EC 7.1.1.9]
* PMM0447: conserved hypothetical protein [K02259; EC 1.17.99.9]
* atpA (PMM1451): H+-transporting ATP synthase alpha-subunit [K02111; EC 7.1.2.2, 7.2.2.1]
* atpB (PMM1438): H+-transporting ATP synthase beta subunit [K02112; EC 7.1.2.2, 7.2.2.1]
* atpC (PMM1450): ATP synthase gamma subunit [K02115]
* atpH (PMM1452): ATP synthase, delta (OSCP) subunit [K02113]
* atpC (PMM1439): ATP synthase, Epsilon subunit [K02114]
* atpI (PMM1456): ATP synthase A subunit [K02108]
* atpF (PMM1453): ATP synthase B/B' CF(0) [K02109]
* atpG (PMM1454): ATP synthase B/B' CF(0) [K02109]
* PMM1455: H+-transporting ATP synthase c subunit [K02110]
* ppa_(ipyR) (PMM0494): putative inorganic pyrophosphatase [K01507; EC 3.6.1.1]
* ppa_(ipyR) (PMM0511): Inorganic pyrophosphatase [K01507; EC 3.6.1.1]
* ppk (PMM1696): putative Polyphosphate kinase [K00937; EC 2.7.4.1]

## Modules complete in this genome
* NAD(P)H:quinone oxidoreductase, chloroplasts and cyanobacteria (M00145)
* Cytochrome c oxidase, prokaryotes (M00155)
* F-type ATPase, prokaryotes and chloroplasts (M00157)
